One subsystem of filtered-Reactions.tbl (DriesClose/Validation-PaRMMoSaHN), a genome-scale metabolic model of an organism or community that the file does not name: 22 reactions and 6 genes.

1. Glycerol:NAD+ oxidoreductase, EC 1.1.1.1
   NAD + Glycerol <-> H+ + NADH + D-Glyceraldehyde  (cytosol)
   Genes: KDHFCO_01455 or KDHFCO_01865 or KDHFCO_06540 or KDHFCO_10675 or KDHFCO_12640
   KEGG R01036; MetaNetX MNXR95709

2. Glycerol:NADP+ oxidoreductase, EC 1.1.1.21, 1.1.1.139
   NADP + Glycerol <-> H+ + NADPH + D-Glyceraldehyde  (cytosol)
   Genes: KDHFCO_01455 or KDHFCO_01865 or KDHFCO_06540 or KDHFCO_10675 or KDHFCO_12640
   KEGG R01041; MetaNetX MNXR95711

3. Xylitol:NADP+ oxidoreductase, EC 1.1.1.21, 1.1.1.139
   NADP + Xylitol <-> H+ + NADPH + Xylose  (cytosol)
   Genes: KDHFCO_01455 or KDHFCO_01865 or KDHFCO_06540 or KDHFCO_10675
   KEGG R01431; MetaNetX MNXR105261

4. L-Arabitol:NAD+ 1-oxidoreductase, EC 1.1.1.21, 1.1.1.139
   NAD + L-Lyxitol <-> H+ + NADH + L-Arabinose  (cytosol)
   Genes: KDHFCO_01455 or KDHFCO_01865 or KDHFCO_06540 or KDHFCO_10675
   KEGG R01758; MetaNetX MNXR107157

5. L-Arabitol:NADP+ 1-oxidoreductase, EC 1.1.1.21, 1.1.1.139
   NADP + L-Lyxitol <-> H+ + NADPH + L-Arabinose  (cytosol)
   Genes: KDHFCO_01455 or KDHFCO_01865 or KDHFCO_06540 or KDHFCO_10675
   KEGG R01759; MetaNetX MNXR107158

6. D-Glucitol:NADP+ 1-oxidoreductase, EC 1.1.1.21, 1.1.1.139
   NADP + Sorbitol <-> H+ + D-Glucose + NADPH  (cytosol)
   Genes: KDHFCO_01455 or KDHFCO_01865 or KDHFCO_06540 or KDHFCO_10675

7. Lactaldehyde:NAD+ 1-oxidoreductase, EC 1.1.1.21, 1.1.1.139
   NAD + Lactaldehyde <-> H+ + NADH + 2-Oxopropanal  (cytosol)
   Genes: KDHFCO_01455 or KDHFCO_01865 or KDHFCO_06540 or KDHFCO_10675
   KEGG R02531, R10715; MetaNetX MNXR95715

8. (R)-Lactaldehyde:NAD+ oxidoreductase, EC 1.1.1.21, 1.1.1.139
   NAD + D-Lactaldehyde <-> H+ + NADH + 2-Oxopropanal  (cytosol)
   Genes: KDHFCO_01455 or KDHFCO_01865 or KDHFCO_06540 or KDHFCO_10675
   KEGG R02527; MetaNetX MNXR101008

9. Alditol:NAD+ 1-oxidoreductase, EC 1.1.1.21, 1.1.1.139
   NAD + Alditol <-> H+ + NADH + Aldose  (cytosol)
   Genes: KDHFCO_01455 or KDHFCO_01865 or KDHFCO_06540 or KDHFCO_10675
   KEGG R02819; MetaNetX MNXR107749

10. Alditol:NADP+ 1-oxidoreductase, EC 1.1.1.21, 1.1.1.139
   NADP + Alditol <-> H+ + NADPH + Aldose  (cytosol)
   Genes: KDHFCO_01455 or KDHFCO_01865 or KDHFCO_06540 or KDHFCO_10675
   KEGG R02820; MetaNetX MNXR107750

11. galactitol:NAD+ 1-oxidoreductase, EC 1.1.1.21, 1.1.1.139
   H+ + NADH + Galactose <-> NAD + Dulcose  (cytosol)
   Genes: KDHFCO_01455 or KDHFCO_01865 or KDHFCO_06540 or KDHFCO_10675
   KEGG R01093; MetaNetX MNXR106821

12. galactitol:NADP+ 1-oxidoreductase, EC 1.1.1.21, 1.1.1.139
   H+ + NADPH + Galactose <-> NADP + Dulcose  (cytosol)
   Genes: KDHFCO_01455 or KDHFCO_01865 or KDHFCO_06540 or KDHFCO_10675
   KEGG R01095; MetaNetX MNXR100003

13. galactitol:NAD+ 1-oxidoreductase, EC 1.1.1.21, 1.1.1.139
   H+ + NADH + beta D-Galactose <-> NAD + Dulcose  (cytosol)
   Genes: KDHFCO_01455 or KDHFCO_01865 or KDHFCO_06540 or KDHFCO_10675

14. galactitol:NADP+ 1-oxidoreductase, EC 1.1.1.21, 1.1.1.139
   H+ + NADPH + beta D-Galactose <-> NADP + Dulcose  (cytosol)
   Genes: KDHFCO_01455 or KDHFCO_01865 or KDHFCO_06540 or KDHFCO_10675

15. xylitol:NADP+ oxidoreductase, EC 1.1.1.21, 1.1.1.139
   NADP + Xylitol <-> H+ + NADPH + alpha-D-Xylose  (cytosol)
   Genes: KDHFCO_01455 or KDHFCO_01865 or KDHFCO_06540 or KDHFCO_10675

16. xylitol:NADP+ oxidoreductase, EC 1.1.1.21, 1.1.1.139
   NADP + Xylitol <-> H+ + NADPH + beta-D-Xylose  (cytosol)
   Genes: KDHFCO_01455 or KDHFCO_01865 or KDHFCO_06540 or KDHFCO_10675

17. L-Arabitol:NAD+ 1-oxidoreductase, EC 1.1.1.21, 1.1.1.139
   NAD + L-Lyxitol <-> H+ + NADH + beta-L-Arabinose  (cytosol)
   Genes: KDHFCO_01455 or KDHFCO_01865 or KDHFCO_06540 or KDHFCO_10675

18. L-Arabitol:NADP+ 1-oxidoreductase, EC 1.1.1.21, 1.1.1.139
   NADP + L-Lyxitol <-> H+ + NADPH + beta-L-Arabinose  (cytosol)
   Genes: KDHFCO_01455 or KDHFCO_01865 or KDHFCO_06540 or KDHFCO_10675

19. L-Arabitol:NAD+ 1-oxidoreductase, EC 1.1.1.21, 1.1.1.139
   NAD + L-Lyxitol <-> H+ + NADH + alpha-L-Arabinose  (cytosol)
   Genes: KDHFCO_01455 or KDHFCO_01865 or KDHFCO_06540 or KDHFCO_10675

20. L-Arabitol:NADP+ 1-oxidoreductase, EC 1.1.1.21, 1.1.1.139
   NADP + L-Lyxitol <-> H+ + NADPH + alpha-L-Arabinose  (cytosol)
   Genes: KDHFCO_01455 or KDHFCO_01865 or KDHFCO_06540 or KDHFCO_10675

21. Propane-1,2-diol:NAD+ 1-oxidoreductase, EC 1.1.1.21, 1.1.1.139
   NADP + (2S)-propane-1,2-diol <-> H+ + NADPH + L-Lactaldehyde  (cytosol)
   Genes: KDHFCO_01455 or KDHFCO_01865 or KDHFCO_06540 or KDHFCO_10325 or KDHFCO_10675

22. Propane-1,2-diol:NAD+ 1-oxidoreductase, EC 1.1.1.21, 1.1.1.139
   NADP + (R)-1,2-Propanediol <-> H+ + NADPH + D-Lactaldehyde  (cytosol)
   Genes: KDHFCO_01455 or KDHFCO_01865 or KDHFCO_06540 or KDHFCO_10675

Genes: KDHFCO_01455, KDHFCO_01865, KDHFCO_06540, KDHFCO_10675, KDHFCO_12640, KDHFCO_10325

Subsystem: D-arabinose degradation V